Arginine and proline metabolism in Achromobacter xylosoxidans
Subsystem of Achromobacter xylosoxidans GCA_001813885.1 (cristalzucsd/Achromobacter_xylosoxidans), a genome-scale metabolic model of Achromobacter xylosoxidans. It holds 35 reactions and 32 genes.
The model file names no subsystems; reactions are grouped by the subsystem or pathway that their identifiers have in BiGG, VMH, KEGG or MetaCyc, so a group may be only a fragment of its pathway.

1. Acetylornithine deacetylase (ACODA), EC 3.5.1.16, 3.5.1.14
   N2-Acetyl-L-ornithine + H2O -> Acetate + Ornithine  (cytoplasm)
   Genes: G_OFQ40300__46__1 [OFQ40300.1] or G_OFQ50532__46__1 [OFQ50532.1]
   Rhea 15941, 15942; KEGG R00669; MetaNetX MNXR95377

2. Ornithine carbamoyltransferase (OCBT), EC 2.1.3.3
   Carbamoyl phosphate + Ornithine <-> L-Citrulline + H+ + Phosphate  (cytoplasm)
   Genes: G_OFQ51568__46__1 [OFQ51568.1]
   Rhea 19514, 19516; KEGG R01398; MetaNetX MNXR102137

3. Argininosuccinate synthase (ARGSS), EC 6.3.4.5
   L-Citrulline + L-Aspartate + ATP -> H+ + N(omega)-(L-Arginino)succinate + Diphosphate + AMP  (cytoplasm)
   Genes: G_OFQ51520__46__1 [OFQ51520.1]
   Rhea 10933, 10935; KEGG R01954; MetaNetX MNXR138060

4. Argininosuccinate lyase (ARGSL), EC 4.3.2.1
   N(omega)-(L-Arginino)succinate <-> L-Arginine + Fumarate  (cytoplasm)
   Genes: G_OFQ44928__46__1 [OFQ44928.1] or G_OFQ39003__46__1 [OFQ39003.1]
   Rhea 24021, 24020; KEGG R01086; MetaNetX MNXR138059

5. Arginine decarboxylase (ARGDC), EC 4.1.1.19
   H+ + L-Arginine -> Agmatine + CO2  (cytoplasm)
   Genes: G_OFQ42830__46__1 [OFQ42830.1]
   Rhea 17641, 17642; KEGG R00566; MetaNetX MNXR95940

6. Agmatinase (AGMT), EC 3.5.3.11
   H2O + Agmatine -> Urea + Putrescine  (cytoplasm)
   Genes: G_OFQ40844__46__1 [OFQ40844.1]
   Rhea 13929, 13931; KEGG R01157; MetaNetX MNXR95554

7. Putrescine Transaminase (PTRCTA), EC 2.6.1.29, 2.6.1.82
   2-Oxoglutarate + Putrescine -> 4-Aminobutanal + L-Glutamate  (cytoplasm)
   Genes: G_OFQ51525__46__1 [OFQ51525.1]
   Rhea 23817, 23819; KEGG R01155; MetaNetX MNXR103337

8. Aminobutyraldehyde dehydrogenase (ABUTD), EC 1.2.1.19, 1.2.1.3, 1.2.1.-
   4-Aminobutanal + NAD+ + H2O -> 2 H+ + 4-Aminobutanoate + NADH  (cytoplasm)
   Genes: G_OFQ51139__46__1 [OFQ51139.1]
   Rhea 19108, 19105; KEGG R02549; MetaNetX MNXR95191

9. 4-aminobutyrate transaminase (ABTA), EC 2.6.1.19
   2-Oxoglutarate + 4-Aminobutanoate -> L-Glutamate + Succinic semialdehyde  (cytoplasm)
   Genes: G_OFQ52300__46__1 [OFQ52300.1]
   Rhea 23353, 23352; KEGG R01648; MetaNetX MNXR95186

10. Acetylornithine transaminase (ACOTA), EC 2.6.1.11
   2-Oxoglutarate + N2-Acetyl-L-ornithine <-> N-Acetyl-L-glutamate 5-semialdehyde + L-Glutamate  (cytoplasm)
   Genes: G_OFQ40369__46__1 [OFQ40369.1] or G_OFQ51525__46__1 [OFQ51525.1]
   Rhea 18051, 18050; KEGG R02283; MetaNetX MNXR95388

11. N-acetyl-g-glutamyl-phosphate reductase (AGPR), EC 1.2.1.38
   N-Acetyl-L-glutamate 5-semialdehyde + Phosphate + NADP+ <-> H+ + NADPH + N-Acetyl-L-glutamyl 5-phosphate  (cytoplasm)
   Genes: G_OFQ43867__46__1 [OFQ43867.1] or G_OFQ46970__46__1 [OFQ46970.1] or G_OFQ46970__46__1 [OFQ46970.1]
   Rhea 21590, 21591; KEGG R03443; MetaNetX MNXR95530

12. N-acetylglutamate synthase (ACGS), EC 2.3.1.1
   Acetyl-CoA + L-Glutamate -> H+ + N-Acetyl-L-glutamate + CoA  (cytoplasm)
   Genes: G_OFQ51546__46__1 [OFQ51546.1] or G_OFQ51546__46__1 [OFQ51546.1]
   Rhea 24295, 24292; KEGG R00259; MetaNetX MNXR95259

13. Acetylglutamate kinase (ACGK), EC 2.7.2.8
   ATP + N-Acetyl-L-glutamate -> ADP + N-Acetyl-L-glutamyl 5-phosphate  (cytoplasm)
   Genes: G_OFQ41722__46__1 [OFQ41722.1]
   Rhea 14632, 14631; KEGG R02649; MetaNetX MNXR95256

14. Glutamate 5-kinase (GLU5K), EC 2.7.2.11
   ATP + L-Glutamate -> ADP + L-Glutamate 5-phosphate  (cytoplasm)
   Genes: G_OFQ41596__46__1 [OFQ41596.1]
   Rhea 14878, 14880; KEGG R00239; MetaNetX MNXR100277

15. Glutamate-5-semialdehyde dehydrogenase (G5SD), EC 1.2.1.41
   H+ + NADPH + L-Glutamate 5-phosphate -> Phosphate + NADP+ + L-Glutamate 5-semialdehyde  (cytoplasm)
   Genes: G_OFQ40155__46__1 [OFQ40155.1]
   Rhea 19541, 19543; KEGG R03313; MetaNetX MNXR99896

16. L-glutamate 5-semialdehyde dehydratase (spontaneous) (G5SADs)
   L-Glutamate 5-semialdehyde -> H+ + 1-Pyrroline-5-carboxylate + H2O  (cytoplasm)
   Genes: none (spontaneous)
   Rhea 28237, 28234; KEGG R03314; MetaNetX MNXR99897

17. 1-pyrroline-5-carboxylate dehydrogenase (P5CD), EC 1.5.1.12, 1.2.1.88
   NAD+ + 1-Pyrroline-5-carboxylate + 2 H2O -> H+ + L-Glutamate + NADH  (cytoplasm)
   Genes: G_OFQ49703__46__1 [OFQ49703.1]
   Rhea 16417, 16418; KEGG R00707; MetaNetX MNXR102301

18. Pyrroline-5-carboxylate reductase (P5CR), EC 1.5.1.2
   2 H+ + 1-Pyrroline-5-carboxylate + NADPH -> NADP+ + L-Proline  (cytoplasm)
   Genes: G_OFQ46266__46__1 [OFQ46266.1] or G_OFQ51633__46__1 [OFQ51633.1]
   Rhea 14111, 14112; KEGG R01251; MetaNetX MNXR102302

19. Proline dehydrogenase (q8) (PROD3)
   Ubiquinone-8 + L-Proline -> H+ + Ubiquinol-8 + 1-Pyrroline-5-carboxylate  (cytoplasm)
   Genes: G_OFQ49703__46__1 [OFQ49703.1]

20. Succinate-semialdehyde dehydrogenase (NAD) (SSALx), EC 1.2.1.16, 1.2.1.24
   NAD+ + H2O + Succinic semialdehyde -> 2 H+ + Succinate + NADH  (cytoplasm)
   Genes: G_OFQ52301__46__1 [OFQ52301.1]
   Rhea 13218, 13219; KEGG R00713; MetaNetX MNXR104540

21. Succinate-semialdehyde dehydrogenase (NADP) (SSALy), EC 1.2.1.79, 1.2.1.16
   NADP+ + H2O + Succinic semialdehyde -> 2 H+ + Succinate + NADPH  (cytoplasm)
   Genes: G_OFQ52301__46__1 [OFQ52301.1]
   Rhea 13216, 13215; KEGG R00714; MetaNetX MNXR104541

22. Gamma-hydroxybutyrate dehydrogenase (NADH) (GHBDHx), EC 1.1.1.61
   H+ + NADH + Succinic semialdehyde <-> Gamma-hydroxybutyrate + NAD+  (cytoplasm)
   Genes: G_OFQ45868__46__1 [OFQ45868.1]
   Rhea 23948, 23950; KEGG R01644; MetaNetX MNXR100140

23. Spermidine synthase (SPMS), EC 2.5.1.16
   S-Adenosylmethioninamine + Putrescine -> H+ + 5-Methylthioadenosine + Spermidine  (cytoplasm)
   Genes: G_OFQ40100__46__1 [OFQ40100.1]
   Rhea 12724, 12721; KEGG R01920; MetaNetX MNXR95860

24. Spermidine acetyltransferase (SPMDAT1), EC 2.3.1.57
   Acetyl-CoA + Spermidine -> H+ + N1-Acetylspermidine + CoA  (cytoplasm)
   Genes: G_OFQ44916__46__1 [OFQ44916.1]
   Rhea 28153, 28151; MetaNetX MNXR104491

25. Spermidine acetyltransferase (N8) (SPMDAT2), EC 2.6.1.29, 2.3.1.57
   Acetyl-CoA + Spermidine -> H+ + N8-Acetylspermidine + CoA  (cytoplasm)
   Genes: G_OFQ44916__46__1 [OFQ44916.1]
   Rhea 28272, 28273; MetaNetX MNXR104492

26. Glutathionylspermidine synthetase (GSPMDS), EC 6.3.1.8, 6.3.1.9
   Reduced glutathione + ATP + Spermidine -> H+ + ADP + Phosphate + Glutathionylspermidine  (cytoplasm)
   Genes: G_OFQ51017__46__1 [OFQ51017.1]
   Rhea 21272, 21273; KEGG R01917; MetaNetX MNXR100438

27. Glutathionylspermidine amidase (GSPMDA), EC 3.5.1.-, 3.5.1.78
   Glutathionylspermidine + H2O -> Reduced glutathione + Spermidine  (cytoplasm)
   Genes: G_OFQ51017__46__1 [OFQ51017.1]
   Rhea 17175, 17173; KEGG R01918; MetaNetX MNXR100437

28. Ornithine Decarboxylase (ORNDC), EC 4.1.1.17
   H+ + Ornithine -> Putrescine + CO2  (cytoplasm)
   Genes: G_OFQ42830__46__1 [OFQ42830.1]
   Rhea 22964, 22967; KEGG R00670; MetaNetX MNXR102209

29. Succinylornithine transaminase (SOTA), EC 2.6.1.81
   2-Oxoglutarate + N2-Succinyl-L-ornithine -> N2-Succinyl-L-glutamate 5-semialdehyde + L-Glutamate  (cytoplasm)
   Genes: G_OFQ40369__46__1 [OFQ40369.1]
   Rhea 16954, 16953; KEGG R04217; MetaNetX MNXR104477

30. Succinylglutamic semialdehyde dehydrogenase (SGSAD), EC 1.2.1.71
   N2-Succinyl-L-glutamate 5-semialdehyde + NAD+ + H2O -> 2 H+ + N2-Succinyl-L-glutamate + NADH  (cytoplasm)
   Genes: G_OFQ40655__46__1 [OFQ40655.1]
   Rhea 10813, 10812; KEGG R05049; MetaNetX MNXR104368

31. Carbamoyl-phosphate synthase (glutamine-hydrolysing) (CBPS), EC 6.3.5.5
   2 ATP + L-Glutamine + Bicarbonate + H2O -> 2 H+ + 2 ADP + Phosphate + L-Glutamate + Carbamoyl phosphate  (cytoplasm)
   Genes: G_OFQ43462__46__1 [OFQ43462.1] and G_OFQ43461__46__1 [OFQ43461.1]
   Rhea 18635, 18633; KEGG R00575; MetaNetX MNXR96485

32. Arginine decarboxylase (ARGDCpp), EC 4.1.1.19
   H+ + L-Arginine -> Agmatine + CO2  (periplasm)
   Genes: G_OFQ42830__46__1 [OFQ42830.1]
   Rhea 17641, 17642; KEGG R00566; MetaNetX MNXR95940

33. Aminopeptidase (pro-gly) (AMPTASEPG)
   L-Prolinylglycine + H2O -> Glycine + L-Proline  (cytoplasm)
   Genes: G_OFQ39361__46__1 [OFQ39361.1] or G_OFQ48434__46__1 [OFQ48434.1]
   Rhea 28802, 28799; MetaNetX MNXR95829

34. Adenosylmethionine decarboxylase (ADMDC), EC 4.1.1.50
   H+ + S-Adenosyl-L-methionine -> S-Adenosylmethioninamine + CO2  (cytoplasm)
   Genes: G_OFQ40104__46__1 [OFQ40104.1]
   Rhea 15982, 15983; KEGG R00178; MetaNetX MNXR95455

35. Aminopropylcadaverine synthase (APCS), EC 2.5.1.16
   1,5-Diaminopentane + S-Adenosylmethioninamine -> H+ + 5-Methylthioadenosine + N-3-aminopropyl-1,5-diaminopentane  (cytoplasm)
   Genes: G_OFQ40100__46__1 [OFQ40100.1]
   Rhea 33387, 33389; KEGG R08359; MetaNetX MNXR95867

Genes: G_OFQ40155__46__1, G_OFQ51525__46__1, G_OFQ52300__46__1, G_OFQ52301__46__1, G_OFQ42830__46__1, G_OFQ43867__46__1, G_OFQ46970__46__1, G_OFQ40100__46__1, G_OFQ40300__46__1, G_OFQ50532__46__1, G_OFQ49703__46__1, G_OFQ44916__46__1, G_OFQ51568__46__1, G_OFQ40369__46__1, G_OFQ40655__46__1, G_OFQ44928__46__1, G_OFQ39003__46__1, G_OFQ43462__46__1, G_OFQ43461__46__1, G_OFQ41722__46__1, G_OFQ51546__46__1, G_OFQ39361__46__1, G_OFQ48434__46__1, G_OFQ51520__46__1, G_OFQ41596__46__1, G_OFQ45868__46__1, G_OFQ46266__46__1, G_OFQ51633__46__1, G_OFQ51139__46__1, G_OFQ40844__46__1, G_OFQ51017__46__1, G_OFQ40104__46__1